Cardiolipin Biosynthesis CL(15:0/18:0/18:2(9Z,11Z)/18:2(9Z,11Z)) (SMP0221774)

Organism: Homo sapiens
Category: Metabolite Pathway / Metabolic

Summary
Cardiolipin (CL) is an important component of the inner mitochondrial membrane where it constitutes about 20% of the total lipid composition. It is essential for the optimal function of numerous enzymes that are involved in mitochondrial energy metabolism (Wikipedia). Cardiolipin biosynthesis occurs mainly in the mitochondria, but there also exists an alternative synthesis route for CDP-diacylglycerol that takes place in the endoplasmic reticulum. This second route may supplement this pathway. All membrane-localized enzymes are coloured dark green in the image. First, dihydroxyacetone phosphate (or glycerone phosphate) from glycolysis is used by the cytosolic enzyme glycerol-3-phosphate dehydrogenase [NAD(+)] to synthesize sn-glycerol 3-phosphate. Second, the mitochondrial outer membrane enzyme glycerol-3-phosphate acyltransferase esterifies an acyl-group to the sn-1 position of sn-glycerol 3-phosphate to form 1-acyl-sn-glycerol 3-phosphate (lysophosphatidic acid or LPA). Third, the enzyme 1-acyl-sn-glycerol-3-phosphate acyltransferase converts LPA into phosphatidic acid (PA or 1,2-diacyl-sn-glycerol 3-phosphate) by esterifying an acyl-group to the sn-2 position of the glycerol backbone. PA is then transferred to the inner mitochondrial membrane to continue cardiolipin synthesis. Fourth, magnesium-dependent phosphatidate cytidylyltransferase catalyzes the conversion of PA into CDP-diacylglycerol. Fifth, CDP-diacylglycerol--glycerol-3-phosphate 3-phosphatidyltransferase synthesizes phosphatidylglycerophosphate (PGP). Sixth, phosphatidylglycerophosphatase and protein-tyrosine phosphatase dephosphorylates PGP to form phosphatidylglycerol (PG). Last, cardiolipin synthase catalyzes the synthesis of cardiolipin by transferring a phosphatidyl group from a second CDP-diacylglycerol to PG. It requires a divalent metal cation cofactor.

Proteins
Glycerol-3-phosphate dehydrogenase [NAD(+)], cytoplasmic (GPD1, P21695); 1-Acyl-sn-glycerol-3-phosphate acyltransferase epsilon (AGPAT5, Q9NUQ2); Phosphatidate cytidylyltransferase 2 (CDS2, O95674); CDP-diacylglycerol--glycerol-3-phosphate 3-phosphatidyltransferase, mitochondrial (PGS1, Q32NB8); Phosphatidylglycerophosphatase and protein-tyrosine phosphatase 1 (PTPMT1, Q8WUK0); Cardiolipin synthase (CRLS1, Q9UJA2); Glycerol-3-phosphate acyltransferase

Genes in the diagram
GPAM

Metabolites
CDP-DG(15:0/15:0); Coenzyme A; Cytidine monophosphate; Cytidine triphosphate; Dihydroxyacetone phosphate; Glycerol 3-phosphate; Hydrogen Ion; LysoPA(15:0/0:0); NAD; NADH; Oleoyl-CoA; PA(15:0/15:0); PG(16:0/16:0); PGP(15:0/15:0); Phosphate; Pyrophosphate; Tetradecanoyl-CoA ; Water

Reactions among these elements
1. Dihydroxyacetone phosphate + NADH => Glycerol 3-phosphate + NAD; catalyst: Glycerol-3-phosphate dehydrogenase [NAD(+)], cytoplasmic (GPD1)
2. CDP-DG(15:0/15:0) + Glycerol 3-phosphate => PGP(15:0/15:0) + Cytidine monophosphate; catalyst: CDP-diacylglycerol--glycerol-3-phosphate 3-phosphatidyltransferase, mitochondrial

References
PMID 16678169, PMID 21173190, PMID 22409430, PMID 16460752, PMID 24549054, PMID 7772607, PMID 14702039, PMID 17974005